One subsystem of 796943.122 (emmamglass/ProbioticsAndWomensHealth), a genome-scale metabolic model of Oribacterium parvum ACB1: 21 reactions and 23 genes.
The model file names no subsystems; reactions are grouped by the subsystem or pathway that their identifiers have in BiGG, VMH, KEGG or MetaCyc, so a group may be only a fragment of its pathway.
The model names genes by KEGG entries, such as rot:FIV09_12740. These are probably homologs, not this organism's own genes.

1. Glycine Transaminase, EC 2.6.1.4, 2.6.1.44
   L-Glutamate + Glyoxalate <=> 2-Oxoglutarate + Glycine  (cytosol)
   Genes: rot:FIV09_12740

2. L-2,4-diaminobutyrate:2-oxoglutarate 4-aminotransferase, EC 2.6.1.-, 2.6.1.76
   L-Glutamate + L-Aspartate4-semialdehyde <=> L-2,4-Diaminobutyrate + 2-Oxoglutarate  (cytosol)
   Genes: thk:CCZ27_04215

3. 5,10-Methylenetetrahydrofolate:glycine hydroxymethyltransferase, EC 2.1.2.1
   Tetrahydrofolate + L-Serine <=> Glycine + 5-10-Methylenetetrahydrofolate + H2O  (cytosol)
   Genes: lacy:A4V08_24820 or fnc:HMPREF0946_01282

4. Glycine-Cleavage Complex (Lipoylprotein), Mitochondrial, EC 1.4.4.2
   Lipoylprotein + Glycine + H+ <=> S-Aminomethyldihydrolipoylprotein + CO2  (cytosol)
   Genes: csci:HDCHBGLK_03305 or csci:HDCHBGLK_03304

5. S-Aminomethyldihydrolipoylprotein:(6S)-Tetrahydrofolate Aminomethyltransferase (Ammonia-Forming), EC 2.1.2.10
   Tetrahydrofolate + S-Aminomethyldihydrolipoylprotein <=> Dihydrolipolprotein + NH3 + 5-10-Methylenetetrahydrofolate  (cytosol)
   Genes: csci:HDCHBGLK_03307

6. dihydrolipoylprotein:NAD+ oxidoreductase, EC 1.8.1.4
   NAD + Dihydrolipolprotein <=> NADH + H+ + Lipoylprotein  (cytosol)
   Genes: csci:HDCHBGLK_03303

7. Serine--Glyoxylate Aminotransferase, EC 2.6.1.45
   Glyoxalate + L-Serine <=> Hydroxypyruvate + Glycine  (cytosol)
   Genes: rot:FIV09_12740

8. Rxn0-5234.M.Chlamyexp.L-Allo-Threonine, EC 4.1.2.48, 4.1.2.49, 4.1.2.5
   L-Allothreonine <=> Glycine + Acetaldehyde  (cytosol)
   Genes: bprs:CK3_09390

9. Threonine Aldolase, EC 4.1.2.5
   L-Threonine <=> Glycine + Acetaldehyde  (cytosol)
   Genes: bprs:CK3_09390

10. Serine--Pyruvate Aminotransferase, EC 2.6.1.51
   Pyruvate + L-Serine <=> L-Alanine + Hydroxypyruvate  (cytosol)
   Genes: rot:FIV09_12740

11. R09800, EC 3.5.4.44
   Ectoine + H2O <=> (2S)-2-acetamido-4-aminobutanoate  (cytosol)
   Genes: bfd:NCTC4823_03387 or nik:F5I99_17985

12. O-Phospho-L-homoserine phospho-lyase (adding water), EC 4.2.3.1, 4.2.99.2
   O-Phospho-L-homoserine + H2O => Phosphate + L-Threonine  (cytosol)
   Genes: csh:Closa_0463

13. L-serine dehydratase, EC 4.3.1.19
   L-Threonine => NH3 + 2-Oxobutyrate  (cytosol)
   Genes: esr:ES1_20840

14. L-O-Phosphoserine phosphohydrolase, EC 3.1.3.3
   phosphoserine + H2O => Phosphate + L-Serine  (cytosol)
   Genes: dmt:DESME_06570

15. L-Serine Ammonia-Lyase, EC 4.2.1.13, 4.3.1.17, 4.3.1.19
   L-Serine => NH3 + Pyruvate  (cytosol)
   Genes: capr:EQM14_02270 or ain:Acin_0544 or esr:ES1_20840

16. Tryptophan Synthase, EC 4.2.1.20
   L-Serine + Indoleglycerol phosphate <=> H2O + L-Tryptophan + Glyceraldehyde3-phosphate  (cytosol)
   Genes: cbol:CGC65_30345 or cbt:CLH_3241

17. Cdp-Diacylglycerol:L-Serine 3-Phosphatidyltransferase, EC 2.7.8.8
   L-Serine + CDP-diacylglycerol <=> CMP + H+ + ps_BS  (cytosol)
   Genes: lua:D4A81_01300

18. Homoserine Dehydrogenase, EC 1.1.1.3
   NAD + L-Homoserine <=> NADH + H+ + L-Aspartate4-semialdehyde  (cytosol)
   Genes: csh:Closa_0617

19. Aspartate-Semialdehyde Dehydrogenase, EC 1.2.1.11
   4-Phospho-L-aspartate + NADPH + H+ <=> L-Aspartate4-semialdehyde + NADP + Phosphate  (cytosol)
   Genes: kci:CKCE_0405 or rob:CK5_23820

20. Homoserine Dehydrogenase, EC 1.1.1.3
   NADP + L-Homoserine <=> NADPH + H+ + L-Aspartate4-semialdehyde  (cytosol)
   Genes: csh:Closa_0617

21. Aspartate Kinase, EC 2.7.2.4
   ATP + L-Aspartate <=> ADP + 4-Phospho-L-aspartate  (cytosol)
   Genes: lacy:A4V08_33905

Genes: capr:EQM14_02270, ain:Acin_0544, esr:ES1_20840, lacy:A4V08_24820, fnc:HMPREF0946_01282, csci:HDCHBGLK_03305, csci:HDCHBGLK_03304, rot:FIV09_12740, bfd:NCTC4823_03387, nik:F5I99_17985, cbol:CGC65_30345, cbt:CLH_3241, kci:CKCE_0405, rob:CK5_23820, lua:D4A81_01300, csci:HDCHBGLK_03307, csh:Closa_0463, dmt:DESME_06570, thk:CCZ27_04215, csh:Closa_0617, lacy:A4V08_33905, bprs:CK3_09390, csci:HDCHBGLK_03303

Subsystem: Glycine, serine and threonine metabolism